One subsystem of Mergem of Model Exported from COBRA Toolbox translated to bigg (mergem v1.1.0) (felipeg210303/GEMcompare), a genome-scale metabolic model of an organism or community that the file does not name: 7 reactions.
The model file names no subsystems; reactions are grouped by the subsystem or pathway that their identifiers have in BiGG, VMH, KEGG or MetaCyc, so a group may be only a fragment of its pathway.

1. Acetyl-CoA synthetase, EC 6.2.1.1
   Acetate + ATP + Coenzyme A -> Acetyl-CoA + AMP + Diphosphate  (cytoplasm)

2. Phosphotransacetylase, EC 2.3.1.8
   Acetyl-CoA + Phosphate <-> Acetyl phosphate + Coenzyme A  (cytoplasm)

3. Acetate kinase, EC 2.7.2.1, 2.7.2.15
   Acetate + ATP <-> Acetyl phosphate + ADP  (cytoplasm)

4. Pyruvate dehydrogenase (dihydrolipoamide dehydrogenase) reversible, EC 1.8.1, 1.8.1.4
   Dihydrolipoamide + Nicotinamide adenine dinucleotide -> H+ + Lipoamide + Nicotinamide adenine dinucleotide - reduced  (cytoplasm)

5. Lactaldehyde dehydrogenase, EC 1.2.1.22
   H2O + L-Lactaldehyde + Nicotinamide adenine dinucleotide -> 2 H+ + L-Lactate + Nicotinamide adenine dinucleotide - reduced  (cytoplasm)

6. L-lactate dehydrogenase, EC 1.1.1.27
   L-Lactate + Nicotinamide adenine dinucleotide <-> H+ + Nicotinamide adenine dinucleotide - reduced + Pyruvate  (cytoplasm)

7. Pyruvate dehydrogenase E1 component alpha subunit (EC 1.2.4.1);Pyruvate dehydrogenase E1 component beta subunit (EC 1.2.4.1)(BSU... <Preview truncated at 128 characters>
   H+ + Pyruvate + Thiamine diphosphate -> CO2 + Hydroxy ethyl Thiamin diphosphate  (cytoplasm)

Subsystem: Pyruvate metabolism